28131.7 (emmamglass/Bacterial_Pathogens_GENRE_Database): Phenylalanine, tyrosine and tryptophan biosynthesis
Organism: Prevotella intermedia
13 reactions and 14 genes.
The model file names no subsystems; reactions are grouped by the subsystem or pathway that their identifiers have in BiGG, VMH, KEGG or MetaCyc, so a group may be only a fragment of its pathway.
Identifiers like pit:PIN17_A0446 are KEGG genes, often of other species, which seem to stand in for this genome's matching genes.

1. ATP:shikimate 3-phosphotransferase (rxn38710_c), EC 2.7.1.71
   Shikimate + ATP ⇌ ADP + H+ + 3-phosphoshikimate  (cytosol)
   Genes: pit:PIN17_A0446

2. 3-Phosphoshikimate 1-Carboxyvinyltransferase (rxn33166_c), EC 2.5.1.19
   Phosphoenolpyruvate + 3-phosphoshikimate → 5-O--1-Carboxyvinyl-3-phosphoshikimate + Phosphate  (cytosol)
   Genes: pit:PIN17_A1952 or emg:BBD33_02220

3. Chorismate Synthase (rxn32460_c), EC 4.2.3.5
   5-O--1-Carboxyvinyl-3-phosphoshikimate → Phosphate + Chorismate  (cytosol)
   Genes: pit:PIN17_A1156

4. Chorismate Mutase (rxn33299_c), EC 5.4.99.5
   Chorismate → Prephenate  (cytosol)
   Genes: pit:PIN17_A1829

5. L-arogenate:2-oxoglutarate aminotransferase (rxn37694_c), EC 2.6.1.57, 2.6.1.78
   Pretyrosine + Oxaloacetate ⇌ L-Aspartate + Prephenate  (cytosol)
   Genes: mdv:C5Q96_00430

6. ANS (rxn38043_c), EC 4.1.3.27
   L-Glutamine + Chorismate → Pyruvate + L-Glutamate + H+ + Anthranilate  (cytosol)
   Genes: pit:PIN17_A1708

7. ANPRT (rxn38274_c), EC 2.4.2.18
   Anthranilate + PRPP → N-5-phosphoribosyl-anthranilate + PPi + H+  (cytosol)
   Genes: daa:AKL17_1428

8. Pra Isomerase (rxn28082_c), EC 5.3.1.24
   N-5-phosphoribosyl-anthranilate ⇌ 1-(2-carboxyphenylamino)-1-deoxyribulose 5-phosphate  (cytosol)
   Genes: pit:PIN17_A1709

9. 1-(2-Carboxyphenylamino)-1-deoxy-D-ribulose-5-phosphate (rxn33706_c), EC 4.1.1.48
   1-(2-carboxyphenylamino)-1-deoxyribulose 5-phosphate + H+ → Indoleglycerol phosphate + H2O + CO2  (cytosol)
   Genes: pit:PIN17_A1710

10. Chorismate Pyruvate-Lyase (Amino-Accepting; Anthranilate-Forming) (rxn32242_c), EC 4.1.3.27
   NH3 + Chorismate → H2O + Pyruvate + H+ + Anthranilate  (cytosol)
   Genes: pit:PIN17_A1708

11. 3-Dehydroquinate-Synthase-Rxn.D (rxn32559_c), EC 4.2.3.4
   DAHP → Phosphate + 5-Dehydroquinate  (cytosol)
   Genes: pit:PIN17_A1101

12. 3-DEHYDROQUINATE-DEHYDRATASE-RXN (rxn30580_c), EC 4.2.1.10
   5-Dehydroquinate ⇌ 3-Dehydroshikimate + H2O  (cytosol)
   Genes: pit:PIN17_A0738 or puv:PUV_21100

13. Shikimate 5-Dehydrogenase (rxn27110_c), EC 1.1.1.25, 1.1.1.282
   NADP + Shikimate ⇌ NADPH + H+ + 3-Dehydroshikimate  (cytosol)
   Genes: puv:PUV_21100 or pmz:HMPREF0659_A6714

Genes: pit:PIN17_A1952, emg:BBD33_02220, pit:PIN17_A0738, puv:PUV_21100, pit:PIN17_A1710, pit:PIN17_A1829, pit:PIN17_A0446, pit:PIN17_A1101, pmz:HMPREF0659_A6714, daa:AKL17_1428, mdv:C5Q96_00430, pit:PIN17_A1709, pit:PIN17_A1156, pit:PIN17_A1708